EMBL GEMs Pediococcus acidilactici ZPA017: Glycolysis / Gluconeogenesis
Organism: Pediococcus acidilactici ZPA017
21 reactions and 27 genes.
The model file names no subsystems; reactions are grouped by the subsystem or pathway that their identifiers have in BiGG, VMH, KEGG or MetaCyc, so a group may be only a fragment of its pathway.

reaction | equation | compartment | EC | gene rule | PMID
ENO: Enolase | D-Glycerate 2-phosphate ⇌ H2O + Phosphoenolpyruvate | cytosol | 4.2.1.11 | eno or WP_070366441.1 | -
PYK: Pyruvate kinase | ADP + H+ + Phosphoenolpyruvate → ATP + Pyruvate | cytosol | 2.7.1.40 | pyk | -
LDH_L: L-lactate dehydrogenase | L-Lactate + NAD+ ⇌ H+ + NADH + Pyruvate | cytosol | 1.1.1.27 | I6H64_RS07970 or I6H64_RS00510 | -
PDH: Pyruvate dehydrogenase | CoA + NAD+ + Pyruvate → Acetyl-CoA + CO2 + NADH | cytosol | 2.3.1.12 | (I6H64_RS09405 and WP_070366467.1 and WP_081335345.1) or (I6H64_RS09405 and WP_070366467.1 and WP_070366469.1 and WP_081335345.1) | -
PPS: Phosphoenolpyruvate synthase | ATP + H2O + Pyruvate → AMP + 2 H+ + Phosphoenolpyruvate + Phosphate | cytosol | 2.7.9.2 | WP_070366236.1 | -
G6PI3: Glucose 6 phosphate isomerase | Beta D glucose 6 phosphate ⇌ D-Fructose 6-phosphate | cytosol | 5.3.1.9 | - | -
F6PA: Fructose 6-phosphate aldolase | D-Fructose 6-phosphate ⇌ Dihydroxyacetone + Glyceraldehyde 3-phosphate | cytosol | 4.1.2 | - | -
FBA: Fructose-bisphosphate aldolase | D-Fructose 1,6-bisphosphate ⇌ Dihydroxyacetone phosphate + Glyceraldehyde 3-phosphate | cytosol | 4.1.2.13 | fba | -
TPI: Triose-phosphate isomerase | Dihydroxyacetone phosphate ⇌ Glyceraldehyde 3-phosphate | cytosol | 5.3.1.1 | WP_070366681.1 | -
GAPD: Glyceraldehyde-3-phosphate dehydrogenase | Glyceraldehyde 3-phosphate + NAD+ + Phosphate ⇌ 3-Phospho-D-glyceroyl phosphate + H+ + NADH | cytosol | 1.2.1.59 | WP_002829916.1 | -
PGK: Phosphoglycerate kinase | 3-Phospho-D-glycerate + ATP ⇌ 3-Phospho-D-glyceroyl phosphate + ADP | cytosol | 2.7.2.3 | WP_002829915.1 | -
PFK: Phosphofructokinase | ATP + D-Fructose 6-phosphate → ADP + D-Fructose 1,6-bisphosphate + H+ | cytosol | 2.7.1.11 | pfkA | -
FBP: Fructose-bisphosphatase | D-Fructose 1,6-bisphosphate + H2O → D-Fructose 6-phosphate + Phosphate | cytosol | 3.1.3.11 | WP_070366568.1 | -
PGI: Glucose-6-phosphate isomerase | D-Glucose 6-phosphate ⇌ D-Fructose 6-phosphate | cytosol | 5.3.1.9 | I6H64_RS01615 | -
GCCc: Glycine-cleavage complex | NAD+ + Dihydrolipolprotein → H+ + NADH + Lipoylprotein | cytosol | 1.8.1.4 | WP_070366467.1 | -
PGM: Phosphoglycerate mutase | D-Glycerate 2-phosphate ⇌ 3-Phospho-D-glycerate | cytosol | 5.4.2.12 | I6H64_RS09765 or WP_070366221.1 or WP_070366431.1 | -
G6PP: Glucose-6-phosphate phosphatase | D-Glucose 6-phosphate + H2O → D-Glucose + Phosphate | cytosol | 3.1.3.9 | I6H64_RS07390 or WP_065124378.1 | -
HEX1: Hexokinase (D-glucose:ATP) | ATP + D-Glucose → ADP + D-Glucose 6-phosphate + H+ | cytosol | 2.7.1.2 | I6H64_RS04640 or WP_070366579.1 or WP_070366769.1 | -
GLCP: Glycogen phosphorylase | Glycogen + Phosphate → D-Glucose 1-phosphate | cytosol | - | - | -
GLGC: Glucose-1-phosphate adenylyltransferase | ATP + D-Glucose 1-phosphate + H+ → ADPglucose + Diphosphate | cytosol | 2.7.7.27 | galU | -
GLCS1: Glycogen synthase (ADPGlc) | ADPglucose → ADP + Glycogen + H+ | cytosol | 2.4.1.21 | WP_070366482.1 | -